A KEGG organism pathway
Organism: Klebsiella oxytoca CAV1374 (Prokaryotes > Bacteria > Enterobacteria > Klebsiella)
Genes are placed on KEGG's reference pathway by orthology. The organism may not use every step.

[Reaction sequence 1]
Step 1: Nitrate <=> Nitrite. Nitrite + Acceptor + H2O <=> Nitrate + Reduced acceptor (R00798, EC 1.7.99.-). Catalysed by nitrate reductase / nitrite oxidoreductase, alpha subunit: narZ (AB185_22180), narZ (AB185_18780); nitrate reductase / nitrite oxidoreductase, beta subunit: narH (AB185_22175), narH (AB185_18785); assimilatory nitrate reductase catalytic subunit: AB185_18740; nitrate reductase gamma subunit: narI (AB185_18795), narI (AB185_22165).
Step 2: Nitrite => Ammonia. Ammonia + 3 NAD+ + 2 H2O <=> Nitrite + 3 NADH + 3 H+ (R00787, EC 1.7.1.15, 1.7.1.4). Catalysed by nitrite reductase [NAD(P)H]: AB185_18735; nitrite reductase (NADH) large subunit: AB185_09205; nitrite reductase (NADH) small subunit: nirD (AB185_09200). Alternatively: Ammonia + 3 NADP+ + 2 H2O <=> Nitrite + 3 NADPH + 3 H+ (R00789, EC 1.7.1.4). Catalysed by nitrite reductase [NAD(P)H]: AB185_18735.

[Further reactions]
* Nitrogen => Ammonia. 16 ATP + Nitrogen + 8 Reduced ferredoxin + 8 H+ + 16 H2O <=> 16 Orthophosphate + 16 ADP + 8 Oxidized ferredoxin + 2 Ammonia + Hydrogen (R05185, EC 1.18.6.1). Catalysed by nitrogenase molybdenum-iron protein alpha chain: AB185_17030; nitrogenase iron protein NifH: nifH (AB185_17035); nitrogenase molybdenum-iron protein beta chain: AB185_17025.
* Nitrate => Nitrite. Nitrate + Hydroquinone <=> Nitrite + Quinone + H2O (R09497, EC 1.7.5.1). Catalysed by nitrate reductase / nitrite oxidoreductase, alpha subunit: narZ; nitrate reductase / nitrite oxidoreductase, beta subunit: narH; nitrate reductase gamma subunit: narI.
* Carbamoyl phosphate => Carbamate. ATP + Carbamate <=> ADP + Carbamoyl phosphate (R01395, EC 2.7.2.2). Catalysed by carbamate kinase: AB185_29030, AB185_18580.
* Ammonia => L-Glutamine. ATP + L-Glutamate + Ammonia <=> ADP + Orthophosphate + L-Glutamine (R00253, EC 6.3.1.2). Catalysed by glutamine synthetase: glnA (AB185_06935).
* L-Glutamate <=> Ammonia. L-Glutamate + NAD+ + H2O <=> 2-Oxoglutarate + Ammonia + NADH + H+ (R00243, EC 1.4.1.3). Catalysed by glutamate dehydrogenase (NAD(P)+): AB185_21725.
* L-Glutamate <=> Ammonia. L-Glutamate + NADP+ + H2O <=> 2-Oxoglutarate + Ammonia + NADPH + H+ (R00248, EC 1.4.1.13, 1.4.1.3, 1.4.1.4). Catalysed by glutamate dehydrogenase (NAD(P)+): AB185_21725; glutamate dehydrogenase (NADP+): AB185_24115; glutamate synthase (NADPH) large chain: gltB (AB185_09925); glutamate synthase (NADPH) small chain: AB185_09920.
* L-Glutamine => L-Glutamate. 2 L-Glutamate + NADP+ <=> L-Glutamine + 2-Oxoglutarate + NADPH + H+ (R00114, EC 1.4.1.13). Catalysed by glutamate synthase (NADPH) large chain: gltB; glutamate synthase (NADPH) small chain: AB185_09920.
* CO2 => HCO3-. HCO3- + H+ <=> CO2 + H2O (R10092, EC 4.2.1.1). Catalysed by carbonic anhydrase: AB185_31295, AB185_19590; carbonic anhydrase: AB185_09645.
* Hydroxylamine => Ammonia. Ammonia + NAD+ + H2O <=> Hydroxylamine + NADH + H+ (R00143, EC 1.7.99.1). Catalysed by hydroxylamine reductase: AB185_26645.
* 2-Nitropropane => Nitrite. Ethylnitronate + Oxygen + Reduced FMN <=> Acetaldehyde + Nitrite + FMN + H2O (R00025, EC 1.13.12.16). Catalysed by nitronate monooxygenase: AB185_20760.

[Other genes on the map]
* AB185_22185: nitrate/nitrite transporter NarK [K02575]
* AB185_18720: NrtA [K15576]
* AB185_18725: nitrate ABC transporter permease [K15577]
* AB185_18730: nitrate ABC transporter ATP-binding protein [K15578; EC 7.3.2.4]

The pathway described above: Nitrogen metabolism - Klebsiella oxytoca CAV1374
KEGG pathway koc00910
Class: Metabolism > Energy metabolism

[Modules complete in this genome]
* Assimilatory nitrate reduction, nitrate => ammonia (M00531)
* Dissimilatory nitrate reduction, nitrate => ammonia (M00530)
* Nitrogen fixation, nitrogen => ammonia (M00175)
